Thiamine metabolism in Amphibacillus xylanus NBRC 15112
Subsystem of KBase model GCF_000307165.1, a genome-scale metabolic model of Amphibacillus xylanus NBRC 15112. It holds 8 reactions and 6 genes.
The model file names no subsystems; reactions are grouped by the subsystem or pathway that their identifiers have in BiGG, VMH, KEGG or MetaCyc, so a group may be only a fragment of its pathway.

reaction | equation | compartment | EC | gene rule | PMID
ATP:thiamine diphosphotransferase | ATP + Thiamin <=> AMP + TPP + H+ | cytosol | 2.7.6.2 | AXY_RS07870 | -
ATP:thiamin-phosphate phosphotransferase | ATP + H+ + Thiamine phosphate <=> ADP + TPP | cytosol | 2.7.4.16 | AXY_RS01975 | -
Thiamin hydrolase | H2O + Thiamin => H+ + Toxopyrimidine + 4-Methyl-5--2-hydroxyethyl-thiazole | cytosol | 3.5.99.2 | AXY_RS02635 | -
ATP:4-amino-5-hydroxymethyl-2-methylpyrimidine 5-phosphotransferase | ATP + Toxopyrimidine <=> ADP + H+ + 4-Amino-5-phosphomethyl-2-methylpyrimidine | cytosol | 2.7.1.49 | AXY_RS01655 | -
ATP:4-amino-2-methyl-5-phosphomethylpyrimidine phosphotransferase | ATP + H+ + 4-Amino-5-phosphomethyl-2-methylpyrimidine <=> ADP + 4-Amino-2-methyl-5-diphosphomethylpyrimidine | cytosol | 2.7.4.7 | AXY_RS01655 | -
2-methyl-4-amino-5-hydroxymethylpyrimidine-diphosphate:4-methyl-5-(2-phosphoethyl)-thiazole 2-methyl-4-aminopyridine-5-methenyltransferase | 4-Methyl-5--2-phosphoethyl-thiazole + 4-Amino-2-methyl-5-diphosphomethylpyrimidine <=> PPi + Thiamine phosphate | cytosol | 2.5.1.3 | AXY_RS01665 | -
ATP:4-methyl-5-(2-hydroxyethyl)-thiazole 2-phosphotransferase | ATP + 4-Methyl-5--2-hydroxyethyl-thiazole <=> ADP + H+ + 4-Methyl-5--2-phosphoethyl-thiazole | cytosol | 2.7.1.50 | AXY_RS01660 | -
1-Deoxy-D-xylulose-5-phosphate pyruvate-lyase (carboxylating) | Pyruvate + H+ + Glyceraldehyde3-phosphate => CO2 + 1-deoxy-D-xylulose5-phosphate | cytosol | 2.2.1.7 | - | -

Genes: AXY_RS01665, AXY_RS01655, AXY_RS07870, AXY_RS02635, AXY_RS01660, AXY_RS01975